Vitamin B6 metabolism - Vibrio anguillarum 775
KEGG pathway van00750
Organism: Vibrio anguillarum 775 (Prokaryotes > Bacteria > other Gammaproteobacteria > Vibrio)
Derived from the reference map by orthology, which does not show that the pathway is active here.
Class: Metabolism > Metabolism of cofactors and vitamins

[Pyridoxal phosphate biosynthesis, erythrose-4P => pyridoxal-P (module M00124, complete in this genome)]
1. D-Erythrose 4-phosphate <=> 4-Phospho-D-erythronate. D-Erythrose 4-phosphate + NAD+ + H2O <=> 4-Phospho-D-erythronate + NADH + H+ (R01825, EC 1.2.1.72). Catalysed by D-erythrose 4-phosphate dehydrogenase: VAA_00186.
2. 4-Phospho-D-erythronate <=> 2-Oxo-3-hydroxy-4-phosphobutanoate. 4-Phospho-D-erythronate + NAD+ <=> 2-Oxo-3-hydroxy-4-phosphobutanoate + NADH + H+ (R04210, EC 1.1.1.290). Catalysed by erythronate-4-phosphate dehydrogenase: VAA_03431.
3. 2-Oxo-3-hydroxy-4-phosphobutanoate <=> O-Phospho-4-hydroxy-L-threonine. O-Phospho-4-hydroxy-L-threonine + 2-Oxoglutarate <=> 2-Oxo-3-hydroxy-4-phosphobutanoate + L-Glutamate (R05085, EC 2.6.1.52). Catalysed by phosphoserine aminotransferase: VAA_02209.
4. O-Phospho-4-hydroxy-L-threonine => 2-Amino-3-oxo-4-phosphonooxybutyrate. O-Phospho-4-hydroxy-L-threonine + NAD+ <=> 2-Amino-3-oxo-4-phosphonooxybutyrate + NADH + H+ (R05681, EC 1.1.1.262). Catalysed by 4-hydroxythreonine-4-phosphate dehydrogenase: VAA_01673.
5. 2-Amino-3-oxo-4-phosphonooxybutyrate => 3-Amino-2-oxopropyl phosphate. 2-Amino-3-oxo-4-phosphonooxybutyrate <=> 3-Amino-2-oxopropyl phosphate + CO2 (R07406, EC 1.1.1.262). Catalysed by 4-hydroxythreonine-4-phosphate dehydrogenase: VAA_01673.
6. 3-Amino-2-oxopropyl phosphate => Pyridoxine phosphate. 3-Amino-2-oxopropyl phosphate + 1-Deoxy-D-xylulose 5-phosphate <=> Pyridoxine phosphate + Orthophosphate + 2 H2O (R05838, EC 2.6.99.2). Catalysed by pyridoxine 5-phosphate synthase: VAA_03772.
7. Pyridoxine phosphate => Pyridoxal phosphate. Pyridoxine phosphate + Oxygen <=> Hydrogen peroxide + Pyridoxal phosphate (R00278, EC 1.4.3.5). Catalysed by pyridoxamine 5'-phosphate oxidase: VAA_01918.

[Further reactions]
* O-Phospho-4-hydroxy-L-threonine => 4-Hydroxy-L-threonine. O-Phospho-4-hydroxy-L-threonine + H2O <=> 4-Hydroxy-L-threonine + Orthophosphate (R05086, EC 4.2.3.1). Catalysed by threonine synthase: VAA_03682.
* Pyridoxine <=> Pyridoxal. Pyridoxine + Oxygen <=> Pyridoxal + Hydrogen peroxide (R01711, EC 1.4.3.5). Catalysed by pyridoxamine 5'-phosphate oxidase: VAA_01918.
* Pyridoxamine phosphate => Pyridoxal phosphate. Pyridoxamine phosphate + H2O + Oxygen <=> Pyridoxal phosphate + Ammonia + Hydrogen peroxide (R00277, EC 1.4.3.5). Catalysed by pyridoxamine 5'-phosphate oxidase: VAA_01918.
* Pyridoxamine <=> Pyridoxal. Pyridoxamine + H2O + Oxygen <=> Pyridoxal + Ammonia + Hydrogen peroxide (R01710, EC 1.4.3.5). Catalysed by pyridoxamine 5'-phosphate oxidase: VAA_01918.

[Modules complete in this genome]
* Pyridoxal phosphate biosynthesis, erythrose-4P => pyridoxal-P (M00124)
